Steroid degradation in Salmonella enterica subsp. enterica serovar Typhi str. Ty21a
Subsystem of Path2Models BMID000000142833, a genome-scale metabolic model of Salmonella enterica subsp. enterica serovar Typhi str. Ty21a. It holds 6 reactions.
The model assigns no subsystems; reactions are grouped by the KEGG pathway of their KEGG reaction, so a group may be only a fragment of its pathway. Arrows are two-way because the pipeline did not curate directions.

1. 4,5:9,10-diseco-3-hydroxy-5,9,17-trioxoandrosta-1(10),2-diene-4-oate hydrolase ( (2Z,4Z)-2-hydroxyhexa-2,4-dienoate-forming) (MNXR61251_i), EC 3.7.1.17
   H2O + 3-Hydroxy-5,9,17-trioxo-4,5:9,10-disecoandrosta-1(10),2-dien-4-oate <-> H(+) + 2-Hydroxy-cis-hex-2,4-dienoate + 9,17-dioxo-1,2,3,4,10,19-hexanorandrostan-5-oate  (intracellular)

2. 3,4-Dihydroxy-9,10-secoandrosta-1,3,5(10)-triene-9,17-dione:oxygen 4,5-oxidoreductase (decyclizing) (MNXR56775_i), EC 1.13.11.25
   H(+) + 3-Hydroxy-5,9,17-trioxo-4,5:9,10-disecoandrosta-1(10),2-dien-4-oate <-> 3,4-dihydroxy-9,10-secoandrosta-1,3,5(10)-triene-9,17-dione + dioxygen  (intracellular)

3. 3-hydroxy-9,10-secoandrosta-1,3,5(10)-triene-9,17-dione,FMNH2:oxygen oxidoreductase (MNXR61233_i), EC 1.14.14.12
   H(+) + H2O + 3,4-dihydroxy-9,10-secoandrosta-1,3,5(10)-triene-9,17-dione + flavin mononucleotide <-> FMNH2 + dioxygen + 3-hydroxy-9,10-secoandrosta-1,3,5(10)-triene-9,17-dione  (intracellular)

4. R09885 (MNXR19078_i)
   3-hydroxy-9,10-secoandrosta-1,3,5(10)-triene-9,17-dione <-> 9alpha-hydroxyandrosta-1,4-diene-3,17-dione  (intracellular)

5. androsta-1,4-diene-3,17-dione,NADH:oxygen oxidoreductase (9alpha-hydroxylating) (MNXR19062_i), EC 1.14.13.142
   H2O + 9alpha-hydroxyandrosta-1,4-diene-3,17-dione + NAD(+) <-> H(+) + NADH(2-) + androsta-1,4-diene-3,17-dione + dioxygen  (intracellular)

6. androstenedione:acceptor Delta1-oxidoreductase (MNXR58216_i), EC 1.3.99.4
   androstenedione + an oxidized electron acceptor <-> AH2 + androsta-1,4-diene-3,17-dione  (intracellular)